Cardiolipin Biosynthesis CL(11:0/13:0/a-21:0/i-22:0) (SMP0258154, PW259948)

Organism: Mus musculus
Category: Metabolite Pathway / Metabolic
Propagated by homology from PW185448

Description:
Cardiolipin (CL) is an important component of the inner mitochondrial membrane where it constitutes about 20% of the total lipid composition. It is essential for the optimal function of numerous enzymes that are involved in mitochondrial energy metabolism (Wikipedia). Cardiolipin biosynthesis occurs mainly in the mitochondria, but there also exists an alternative synthesis route for CDP-diacylglycerol that takes place in the endoplasmic reticulum. This second route may supplement this pathway. All membrane-localized enzymes are coloured dark green in the image. First, dihydroxyacetone phosphate (or glycerone phosphate) from glycolysis is used by the cytosolic enzyme glycerol-3-phosphate dehydrogenase [NAD(+)] to synthesize sn-glycerol 3-phosphate. Second, the mitochondrial outer membrane enzyme glycerol-3-phosphate acyltransferase esterifies an acyl-group to the sn-1 position of sn-glycerol 3-phosphate to form 1-acyl-sn-glycerol 3-phosphate (lysophosphatidic acid or LPA). Third, the enzyme 1-acyl-sn-glycerol-3-phosphate acyltransferase converts LPA into phosphatidic acid (PA or 1,2-diacyl-sn-glycerol 3-phosphate) by esterifying an acyl-group to the sn-2 position of the glycerol backbone. PA is then transferred to the inner mitochondrial membrane to continue cardiolipin synthesis. Fourth, magnesium-dependent phosphatidate cytidylyltransferase catalyzes the conversion of PA into CDP-diacylglycerol. Fifth, CDP-diacylglycerol--glycerol-3-phosphate 3-phosphatidyltransferase synthesizes phosphatidylglycerophosphate (PGP). Sixth, phosphatidylglycerophosphatase and protein-tyrosine phosphatase dephosphorylates PGP to form phosphatidylglycerol (PG). Last, cardiolipin synthase catalyzes the synthesis of cardiolipin by transferring a phosphatidyl group from a second CDP-diacylglycerol to PG. It requires a divalent metal cation cofactor.

Proteins:
Glycerol-3-phosphate dehydrogenase [NAD(+)], cytoplasmic (Gpd1, P13707); Glycerol-3-phosphate dehydrogenase [NAD(+)], cytoplasmic (Gpd1, Q5DTS5); 1-Acyl-sn-glycerol-3-phosphate acyltransferase epsilon (Agpat5, Q9D1E8); 1-acyl-sn-glycerol-3-phosphate acyltransferase epsilon (Agpat5, Q8CGN6); Phosphatidate cytidylyltransferase 2 (Cds2, Q99L43); Phosphatidate cytidylyltransferase 2 (Cds2, Q6NSU1); CDP-diacylglycerol--glycerol-3-phosphate 3-phosphatidyltransferase, mitochondrial (Pgs1, Q8BHF7); CDP-diacylglycerol--glycerol-3-phosphate 3-phosphatidyltransferase, mitochondrial (Pgs1, Q8R4R7); Phosphatidylglycerophosphatase and protein-tyrosine phosphatase 1 (Ptpmt1, Q66GT5); Phosphatidylglycerophosphatase and protein-tyrosine phosphatase 1 (Ptpmt1, Q9D622); Glycerol-3-phosphate acyltransferase; Cardiolipin synthase

Genes in the diagram:
Gpam, Crls1

Metabolites:
CDP-DG(a-21:0/i-22:0); Coenzyme A; Cytidine monophosphate; Cytidine triphosphate; Dihydroxyacetone phosphate; Glycerol 3-phosphate; Hydrogen Ion; NAD; NADH; PG(16:0/16:0); Phosphate; Pyrophosphate; Tridecanoyl-CoA; Undecanoyl-CoA; Water

Reactions among these elements:
1. Dihydroxyacetone phosphate + NADH => Glycerol 3-phosphate + NAD; catalyst: Glycerol-3-phosphate dehydrogenase [NAD(+)], cytoplasmic (Gpd1)

References:
PMID 3027100, PMID 3755721, PMID 3015943, PMID 1721057, PMID 16682971, PMID 16141072